Cardiolipin Biosynthesis CL(a-13:0/i-14:0/i-18:0/i-15:0) (SMP0046123, PW047029)

Organism: Homo sapiens
Category: Disease

Summary:
Cardiolipin (CL) is an important component of the inner mitochondrial membrane where it constitutes about 20% of the total lipid composition. It is essential for the optimal function of numerous enzymes that are involved in mitochondrial energy metabolism. (Wikipedia) Cardiolipin biosynthesis occurs mainly in the mitochondria, but there also exists an alternative synthesis route for CDP-diacylglycerol that takes place in the endoplasmic reticulum. This second route may supplement this pathway. All membrane-localized enzymes are coloured dark green in the image. First, dihydroxyacetone phosphate (or glycerone phosphate) from glycolysis is used by the cytosolic enzyme glycerol-3-phosphate dehydrogenase [NAD(+)] to synthesize sn-glycerol 3-phosphate. Second, the mitochondrial outer membrane enzyme glycerol-3-phosphate acyltransferase esterifies an acyl-group to the sn-1 position of sn-glycerol 3-phosphate to form 1-acyl-sn-glycerol 3-phosphate (lysophosphatidic acid or LPA). Third, the enzyme 1-acyl-sn-glycerol-3-phosphate acyltransferase converts LPA into phosphatidic acid (PA or 1,2-diacyl-sn-glycerol 3-phosphate) by esterifying an acyl-group to the sn-2 position of the glycerol backbone. PA is then transferred to the inner mitochondrial membrane to continue cardiolipin synthesis. Fourth, magnesium-dependent phosphatidate cytidylyltransferase catalyzes the conversion of PA into CDP-diacylglycerol. Fifth, CDP-diacylglycerol--glycerol-3-phosphate 3-phosphatidyltransferase synthesizes phosphatidylglycerophosphate (PGP). Sixth, phosphatidylglycerophosphatase and protein-tyrosine phosphatase dephosphorylates PGP to form phosphatidylglycerol (PG). Last, cardiolipin synthase catalyzes the synthesis of cardiolipin by transferring a phosphatidyl group from a second CDP-diacylglycerol to PG. It requires a divalent metal cation cofactor. Newly synthesized cardiolipins undergo remodeling, a process carried out by the enzyme tafazzin. A mutated tafazzin gene disrupts this post-synthetic remodeling and causes Barth syndrome (BTHS), an X-linked human disease (PMID: 16973164). BTHS patients seem to lack acyl specificity and consequently, many potential cardiolipin species can exist (PMID: 16226238).

Proteins:
Phosphatidate cytidylyltransferase 2 (CDS2, O95674); Cardiolipin synthase (CRLS1, Q9UJA2); CDP-diacylglycerol--glycerol-3-phosphate 3-phosphatidyltransferase, mitochondrial (PGS1, Q32NB8); Glycerol-3-phosphate acyltransferase 1, mitochondrial (GPAM, Q9HCL2); Glycerol-3-phosphate dehydrogenase [NAD(+)], cytoplasmic (GPD1, P21695); Phosphatidylglycerophosphatase and protein-tyrosine phosphatase 1 (PTPMT1, Q8WUK0); 1-acyl-sn-glycerol-3-phosphate acyltransferase epsilon (AGPAT5, Q9NUQ2)

Metabolites:
Anteisotridecanoyl-CoA; CDP-DG(a-13:0/i-14:0); CDP-DG(i-18:0/i-15:0); CL(a-13:0/i-14:0/i-18:0/i-15:0); Coenzyme A; Cytidine monophosphate; Cytidine triphosphate; Dihydroxyacetone phosphate; Glycerol 3-phosphate; Hydrogen Ion; Isotetradecanoyl-CoA; LPA(a-13:0/0:0); NAD; NADH; PA(a-13:0/i-14:0); PG(a-13:0/i-14:0); PGP(a-13:0/i-14:0); Phosphate; Pyrophosphate; Water

Reactions:
1. NADH + Dihydroxyacetone phosphate + Hydrogen Ion => NAD + Glycerol 3-phosphate; catalyst: Glycerol-3-phosphate dehydrogenase [NAD(+)], cytoplasmic (GPD1)
2. Anteisotridecanoyl-CoA + Glycerol 3-phosphate => Coenzyme A + LPA(a-13:0/0:0); catalyst: Glycerol-3-phosphate acyltransferase 1, mitochondrial (GPAM)
3. LPA(a-13:0/0:0) + Isotetradecanoyl-CoA => Coenzyme A + PA(a-13:0/i-14:0); catalyst: 1-acyl-sn-glycerol-3-phosphate acyltransferase epsilon (AGPAT5)
4. Cytidine triphosphate + PA(a-13:0/i-14:0) => CDP-DG(a-13:0/i-14:0) + Pyrophosphate; catalyst: Phosphatidate cytidylyltransferase 2 (CDS2); EC 2.7.7.41
5. CDP-DG(a-13:0/i-14:0) + Glycerol 3-phosphate => Cytidine monophosphate + PGP(a-13:0/i-14:0); catalyst: CDP-diacylglycerol--glycerol-3-phosphate 3-phosphatidyltransferase, mitochondrial (PGS1); EC 2.7.8.5
6. Water + PGP(a-13:0/i-14:0) => PG(a-13:0/i-14:0) + Phosphate; catalyst: Phosphatidylglycerophosphatase and protein-tyrosine phosphatase 1 (PTPMT1)
7. CDP-DG(i-18:0/i-15:0) + PG(a-13:0/i-14:0) => Cytidine monophosphate + CL(a-13:0/i-14:0/i-18:0/i-15:0); catalyst: Cardiolipin synthase (CRLS1)

Linked pathways:
Glycolysis via Dihydroxyacetone phosphate

References:
PMID 16678169, PMID 21173190, PMID 22409430, PMID 18238778, PMID 16460752, PMID 24549054, PMID 7772607, PMID 14702039, PMID 17974005